Terpenoid backbone biosynthesis in an organism or community that the file does not name
Subsystem of v7_tac125_gg_growth_bounds (mdziurzynski/tac125_to_pytfa), a genome-scale metabolic model of an organism or community that the file does not name. It holds 12 reactions and 8 genes.
The model file names no subsystems; reactions are grouped by the subsystem or pathway that their identifiers have in BiGG, VMH, KEGG or MetaCyc, so a group may be only a fragment of its pathway.

reaction | equation | compartment | EC | gene rule | PMID
rxn03958: 1-Deoxy-D-xylulose-5-phosphate isomeroreductase | NADP + 2-C-methyl-D-erythritol4-phosphate <=> NADPH + H+ + 1-deoxy-D-xylulose5-phosphate | cytosol | 1.1.1.267 | PSHA_RS10030 | -
rxn03907: CTP: 2-C-Methyl-D-erythritol 4-phosphate cytidylyltransferase | CTP + 2-C-methyl-D-erythritol4-phosphate <=> PPi + 4--cytidine5-diphospho-2-C-methyl-D-erythritol | cytosol | 2.7.7.60 | PSHA_RS03345 | -
rxn03908: ATP: 4-(Cytidine 5'-diphospho)-2-C-methyl-D-erythritol | ATP + 4--cytidine5-diphospho-2-C-methyl-D-erythritol <=> ADP + 2-phospho-4--cytidine5-diphospho-2-C-methyl-D-erythritol | cytosol | 2.7.1.148 | PSHA_RS05195 | -
rxn03910: 2-Phospho-4-(cytidine 5'-diphospho)-2-C-methyl-D-erythritol | 2-phospho-4--cytidine5-diphospho-2-C-methyl-D-erythritol <=> CMP + 2-C-methyl-D-erythritol2-4-cyclodiphosphate | cytosol | 4.6.1.12 | PSHA_RS03350 | -
rxn08756: 1-hydroxy-2-methyl-2-(E)-butenyl 4-diphosphate reductase (ipdp) | NADH + H+ + 1-Hydroxy-2-methyl-2-butenyl 4-diphosphate <=> H2O + NAD + Isopentenyldiphosphate | cytosol | 1.17.1.2 | PSHA_RS04495 | -
rxn01486: trans,trans-Farnesyl-diphosphate:isopentenyl-diphosphate | Isopentenyldiphosphate + Farnesyldiphosphate => PPi + Geranylgeranyl diphosphate | cytosol | 2.5.1.29 | PSHA_RS13075 or PSHA_RS11650 | -
rxn01466: Geranyl-diphosphate:isopentenyl-diphosphate geranyltrans-transferase | Isopentenyldiphosphate + Geranyldiphosphate => PPi + Farnesyldiphosphate | cytosol | 2.5.1.10 | (PSHA_RS13075 and PSHA_RS11650) or PSHA_RS11650 | -
rxn04308: di-trans,poly-cis-Decaprenyl-diphosphate:isopentenyl-diphosphate | 7 Isopentenyldiphosphate + trans,trans,cis-Geranylgeranyl diphosphate => 7 PPi + Bactoprenyl diphosphate | cytosol | 2.5.1.31 | PSHA_RS10040 | -
rxn01213: Dimethylallyl-diphosphate:isopentenyl-diphosphate | Isopentenyldiphosphate + DMAPP => PPi + Geranyldiphosphate | cytosol | 2.5.1.10 | (PSHA_RS13075 and PSHA_RS11650) or PSHA_RS11650 | -
rxn08352: 1-hydroxy-2-methyl-2-(E)-butenyl 4-diphosphate reductase (dmpp) | NADH + H+ + 1-Hydroxy-2-methyl-2-butenyl 4-diphosphate <=> H2O + NAD + DMAPP | cytosol | 1.17.1.2 | PSHA_RS04495 | -
rxn04996: dimethyallyl diphosphate:NADP+ oxidoreductase | H2O + NADP + DMAPP <=> NADPH + H+ + 1-Hydroxy-2-methyl-2-butenyl 4-diphosphate | cytosol | 1.17.1.2 | PSHA_RS04495 | -
rxn04113: isopentenyl-diphosphate:NAD(P)+ oxidoreductase | NADPH + H+ + 1-Hydroxy-2-methyl-2-butenyl 4-diphosphate => H2O + NADP + Isopentenyldiphosphate | cytosol | 1.17.1.2 | PSHA_RS04495 | -

Genes: PSHA_RS03350, PSHA_RS04495, PSHA_RS13075, PSHA_RS11650, PSHA_RS05195, PSHA_RS10040, PSHA_RS10030, PSHA_RS03345